One subsystem of MALME_3M (SysBioChalmers/EnzymeConstrained_humanModels), a genome-scale metabolic model of Homo sapiens: 5 reactions and 5 genes.

reaction | equation | compartment | EC | gene rule | PMID
HMR_3861 | 3-sulfinoalanine + AKG + H+ → 3-sulfinylpyruvic acid + glutamate | cytosol | 2.6.1.1 | GOT1 | -
Histamine N-Methyltransferase | SAM + THF → 5-methyl-THF + SAH | cytosol | 2.1.1.8 | HNMT | -
HMR_4084 | H2O + PAP → AMP + Pi | cytosol | 3.1.3.7 | BPNT2 or BPNT1 | 10224133
HMR_4187 | H2O + PAPS → adenylyl sulfate + Pi | cytosol | 3.1.3.7 | BPNT2 or BPNT1 | 10224133
S-Adenosyl-L-Methionine:Sarcosine N-Methyltransferase | dimethylglycine + H+ + SAH → SAM + sarcosine | cytosol | 1.5.8.4 | SARDH | -

Genes: GOT1, HNMT, BPNT2, BPNT1, SARDH

Subsystem: Sulfur metabolism